Path2Models BMID000000141479: Streptomycin biosynthesis
Organism: Helicobacter pylori (strain J99 / ATCC 700824)
2 reactions and 2 genes.
The model assigns no subsystems; reactions are grouped by the KEGG pathway of their KEGG reaction, so a group may be only a fragment of its pathway. Arrows are two-way because the pipeline did not curate directions.

- H(+) + beta-D-glucose 6-phosphate(2-) + ADP <=> ATP + D-glucopyranose in the intracellular. ATP:D-glucose 6-phosphotransferase (EC 2.7.1.1, 2.7.1.2), encoded by jhp1029.
- beta-D-glucose 6-phosphate(2-) <=> alpha-D-glucose 1-phosphate(2-) in the intracellular. alpha-D-Glucose 1-phosphate 1,6-phosphomutase (EC 5.4.2.2, 5.4.2.5), encoded by jhp1196.

Genes: jhp1029, jhp1196